Glycolysis/gluconeogenesis in Micromonospora aurantiaca ATCC 27029
Subsystem of AGORA 1.03 Micromonospora aurantiaca ATCC 27029, a genome-scale metabolic model of Micromonospora aurantiaca ATCC 27029. It holds 29 reactions and 48 genes.

1. alcohol dehydrogenase (ethanol), EC 1.1.1.1, 1.1.1.71
   ethanol + NAD+ ⇌ acetaldehyde + H+ + NADH  (cytosol)
   Genes: (g.2745.peg.2405 or g.2745.peg.1430 or g.2745.peg.1246 or g.2745.peg.5960 or g.2745.peg.1752 or g.2745.peg.4998 or g.2745.peg.3938) or (g.2745.peg.5960 or g.2745.peg.1430 or g.2745.peg.2405 or g.2745.peg.1246 or g.2745.peg.3938 or g.2745.peg.4998 or g.2745.peg.1752)

2. Aldehyde Dehydrogenase (Acetaldehyde, NAD), EC 1.2.1.3, 1.2.1.5
   acetaldehyde + H2O + NAD+ → acetate + 2 H+ + NADH  (cytosol)
   Genes: g.2745.peg.1426 or g.2745.peg.1884 or g.2745.peg.1138 or g.2745.peg.6320 or g.2745.peg.6307 or g.2745.peg.971 or g.2745.peg.6251 or g.2745.peg.4837

3. Acetyl Coenzyme A Synthetase, EC 6.2.1.1
   acetate + ATP + CoA → Acetyl-CoA + AMP + Diphosphate  (cytosol)
   Genes: g.2745.peg.3895 or g.2745.peg.4010

4. pyruvate dehydrogenase (dihydrolipoamide) reversible, EC 2.3.1.12, 2.3.1.168
   S-Acetyldihydrolipoamide + CoA ⇌ Acetyl-CoA + dihydrolipoamide  (cytosol)
   Genes: g.2745.peg.4957 or g.2745.peg.718

5. pyruvate dehydrogenase (dihydrolipoamide dehydrogenase)
   dihydrolipoamide + NAD+ → H+ + lipoamide + NADH  (cytosol)
   Genes: g.2745.peg.6198 or g.2745.peg.4070

6. pyruvate dehydrogenase (lipoamide), EC 1.2.4.1
   H+ + lipoamide + pyruvate → S-Acetyldihydrolipoamide + CO2  (cytosol)

7. Enolase, EC 4.2.1.11
   D-Glycerate 2-phosphate ⇌ H2O + Phosphoenolpyruvate  (cytosol)
   Genes: 644283.3.peg.4780

8. Pyruvate Kinase, EC 2.7.1.40
   ADP + H+ + Phosphoenolpyruvate → ATP + pyruvate  (cytosol)
   Genes: g.2745.peg.3910

9. Pyruvate,phosphate dikinase., EC 2.7.9.1
   ATP + phosphate + pyruvate → AMP + H+ + Phosphoenolpyruvate + Diphosphate  (cytosol)
   Genes: g.2745.peg.1656 or g.2745.peg.4232

10. phosphoenolpyruvate synthase, EC 2.7.9.2
   ATP + H2O + pyruvate → AMP + 2 H+ + Phosphoenolpyruvate + phosphate  (cytosol)
   Genes: g.2745.peg.2542

11. fructose-1-phosphate kinase, EC 2.7.1.56
   ATP + D-Fructose 1-phosphate → ADP + D-Fructose 1,6-bisphosphate + H+  (cytosol)
   Genes: g.2745.peg.6220

12. Fructose-Bisphosphate Aldolase, EC 4.1.2.13
   D-Fructose 1,6-bisphosphate ⇌ Dihydroxyacetone phosphate + Glyceraldehyde 3-phosphate  (cytosol)
   Genes: 644283.3.peg.2666

13. Triose-Phosphate Isomerase, EC 5.3.1.1
   Dihydroxyacetone phosphate ⇌ Glyceraldehyde 3-phosphate  (cytosol)
   Genes: 644283.3.peg.1834

14. Glyceraldehyde-3-Phosphate Dehydrogenase, EC 1.2.1.12, 1.2.1.59
   Glyceraldehyde 3-phosphate + NAD+ + phosphate ⇌ 3-Phospho-D-glyceroyl phosphate + H+ + NADH  (cytosol)
   Genes: 644283.3.peg.1836

15. Phosphoglycerate Kinase, EC 2.7.2.3
   3-Phospho-D-glycerate + ATP ⇌ 3-Phospho-D-glyceroyl phosphate + ADP  (cytosol)
   Genes: 644283.3.peg.1835

16. Fructose-Bisphosphatase, EC 3.1.3.11
   D-Fructose 1,6-bisphosphate + H2O → D-Fructose 6-phosphate + phosphate  (cytosol)
   Genes: 644283.3.peg.4760

17. beta-D-Glucose 6-phosphate ketol-isomerase, EC 5.3.1.9
   beta-D-glucose 6-phosphate ⇌ D-Fructose 6-phosphate  (cytosol)
   Genes: g.2745.peg.3732 or g.2745.peg.2645

18. Phosphofructokinase, EC 2.7.1.11
   ATP + D-Fructose 6-phosphate → ADP + D-Fructose 1,6-bisphosphate + H+  (cytosol)
   Genes: g.2745.peg.3068

19. Pyrophosphate--fructose 6-phosphate 1-phosphotransferase, beta subunit (EC 2.7.1.90)
   D-Fructose 6-phosphate + Diphosphate → D-Fructose 1,6-bisphosphate + H+ + phosphate  (cytosol)
   Genes: 644283.3.peg.4282

20. Glucose-6-Phosphate Isomerase, EC 5.3.1.9
   D-Glucose 6-phosphate ⇌ D-Fructose 6-phosphate  (cytosol)
   Genes: 644283.3.peg.1827 or 644283.3.peg.1828 or 644283.3.peg.522

21. glucose-1-phosphate adenylyltransferase, EC 2.7.7.27
   ATP + D-Glucose 1-phosphate + H+ → ADP alpha-D-glucoside(2-) + Diphosphate  (cytosol)
   Genes: unknown gene and g.2745.peg.1432

22. Polyphosphate glucokinase (EC 2.7.1.63)
   D-glucose + triphosphate(5-) → D-Glucose 6-phosphate + H+ + Diphosphate  (cytosol)
   Genes: 644283.3.peg.2168

23. alpha-D-Glucose 6-phosphate ketol-isomerase, EC 5.1.3.15, 5.3.1.9
   D-Glucose 6-phosphate ⇌ beta-D-glucose 6-phosphate  (cytosol)
   Genes: g.2745.peg.3732 or g.2745.peg.2645

24. phosphoglucomutase
   beta D-Glucose 1-phosphate ⇌ beta-D-glucose 6-phosphate  (cytosol)
   Genes: g.2745.peg.5245 or g.2745.peg.5245

25. Phosphoglucomutase, EC 5.4.2.2, 5.4.2.5, 5.4.2.8
   D-Glucose 1-phosphate ⇌ D-Glucose 6-phosphate  (cytosol)
   Genes: g.2745.peg.1049 or g.2745.peg.5245

26. Hexokinase (D-Glucose:ATP), EC 2.7.1.1, 2.7.1.2
   ATP + D-glucose → ADP + D-Glucose 6-phosphate + H+  (cytosol)
   Genes: 644283.3.peg.224 or 644283.3.peg.4295

27. Phosphoenolpyruvate Carboxykinase (GTP)
   GTP + Oxaloacetate → CO2 + GDP + Phosphoenolpyruvate  (cytosol)
   Genes: 644283.3.peg.4744

28. Phosphofructokinase, EC 2.7.1.11, 2.7.1.144, 2.7.1.56
   ATP + D-Tagatose 6-phosphate → ADP + H+ + D-Tagatose 1,6-biphosphate  (cytosol)
   Genes: g.2745.peg.3068 or g.2745.peg.6220

29. Phosphoglycerate Mutase, EC 5.4.2.1, 5.4.2.11, 5.4.2.12
   D-Glycerate 2-phosphate ⇌ 3-Phospho-D-glycerate  (cytosol)
   Genes: 644283.3.peg.2222 or 644283.3.peg.4007

Genes: g.2745.peg.3895, g.2745.peg.4010, g.2745.peg.2405, g.2745.peg.1430, g.2745.peg.1246, g.2745.peg.5960, g.2745.peg.1752, g.2745.peg.4998, g.2745.peg.3938, g.2745.peg.1426, g.2745.peg.1884, g.2745.peg.1138, g.2745.peg.6320, g.2745.peg.6307, g.2745.peg.971, g.2745.peg.6251, g.2745.peg.4837, 644283.3.peg.4780, 644283.3.peg.2666, 644283.3.peg.4760, g.2745.peg.6220, g.2745.peg.3732, g.2745.peg.2645, 644283.3.peg.1836, g.2745.peg.1432, 644283.3.peg.2168, 644283.3.peg.224, 644283.3.peg.4295, g.2745.peg.4957, g.2745.peg.718, g.2745.peg.6198, g.2745.peg.4070, 644283.3.peg.4744, g.2745.peg.3068, 644283.3.peg.4282, 644283.3.peg.1827, 644283.3.peg.1828, 644283.3.peg.522, 644283.3.peg.1835, 644283.3.peg.2222, 644283.3.peg.4007, g.2745.peg.1049, g.2745.peg.5245, g.2745.peg.1656, g.2745.peg.4232, g.2745.peg.2542, g.2745.peg.3910, 644283.3.peg.1834